Galactose metabolism in Mus musculus
Subsystem of RAW264_7 (rutaolta/scientific_python), a genome-scale metabolic model of Mus musculus. It holds 4 reactions and 5 genes.

1. D-Galactose:NADP+ 1-oxidoreductase (GALOR), EC 1.1.1.21
   D-Galactose + H+ + NADPH <-> Galactitol + NADP+  (cytoplasm)
   Genes: (Akr1b1) or (Akr1a1) or (Akr1a1)

2. Galactose 1 phosphate uridylyltransferase (GALT), EC 2.7.7.10, 2.7.7.64
   alpha-D-Galactose 1-phosphate + H+ + UTP <-> Diphosphate + UDPgalactose  (cytoplasm)
   Genes: (Galt) or (Galt) or (Galt)

3. UDPglucose--hexose-1-phosphate uridylyltransferase (UGLT), EC 2.7.7.12
   alpha-D-Galactose 1-phosphate + UDPglucose <-> D-Glucose 1-phosphate + UDPgalactose  (cytoplasm)
   Genes: (Galt) or (Galt) or (Galt)

4. GALU
   D-Glucose 1-phosphate + H+ + UTP <-> Diphosphate + UDPglucose  (cytoplasm)
   Genes: (Ugp2) or (S0001) or (Ugp2)

Genes: Akr1b1, Akr1a1, Galt, Ugp2, S0001